One subsystem of MegaModel for ASV00170 from 3 GCFs (ModelSEED/ProjectNotebooks), a genome-scale metabolic model of an organism or community that the file does not name: 3 reactions and 3 genes.
The model file names no subsystems; reactions are grouped by the subsystem or pathway that their identifiers have in BiGG, VMH, KEGG or MetaCyc, so a group may be only a fragment of its pathway.

- Precorrin 3B + S-Adenosyl-L-methionine -> S-Adenosyl-L-homocysteine + 3 H+ + Precorrin 4 in the cytosol. precorrin-3B C17-methyltransferase (EC 2.1.1.131), encoded by Paraclostridium_bifermentans_WYM__.RAST.CDS.1647.
- Precorrin 4 + S-Adenosyl-L-methionine -> Precorrin 5 + S-Adenosyl-L-homocysteine + H+ in the cytosol. precorrin-4 C11-methyltransferase (EC 2.1.1.133), encoded by Paraclostridium_bifermentans_WYM__.RAST.CDS.1645.
- S-Adenosyl-L-methionine + dihydrosirohydrochlorin -> Precorrin 3 A + S-Adenosyl-L-homocysteine + H+ in the cytosol. precorrin-2 C20-methyltransferase (EC 2.1.1.130), encoded by Paraclostridium_bifermentans_WYM__.RAST.CDS.1650.

Subsystem: Porphyrin and chlorophyll metabolism